Glycerophospholipid metabolism in Intestinibacter nov ERR2221096 (part 2 of 2)
Subsystem of AGORA2 Intestinibacter nov ERR2221096, a genome-scale metabolic model of Intestinibacter nov ERR2221096, version 2.01. It holds 148 reactions and 21 genes.
Reactions are grouped by the subsystem they have in other AGORA2 strains.

- Glycerol 3-phosphate + H+ + fa3coa,Iso-C15:0 CoA Isopentadecanoyl-CoA → 1-isopentadecanoyl-sn-glycerol 3-phosphate (13-methyl-tetradecanoyl, iso-C15) + CoA in the cytoplasm. isopentadecanoyl-glycerol-3-phosphate O-acyltransferase (EC 2.3.1.15), encoded by ERR2221096.contigs.RAST.CDS.479 and (ERR2221096.contigs.RAST.CDS.631 or ERR2221096.contigs.RAST.CDS.630).
- 1-isopentadecanoyl-sn-glycerol 3-phosphate (13-methyl-tetradecanoyl, iso-C15) + fa3coa,Iso-C15:0 CoA Isopentadecanoyl-CoA → CoA + H+ + 1,2-diisopentadecanoyl-sn-glycerol 3-phosphate (13-methyl-tetradecanoyl, iso-C15) in the cytoplasm. isopentadecanoyl-1-acylglycerol-3-phosphate O-acyltransferase (EC 2.3.1.51), encoded by ERR2221096.contigs.RAST.CDS.2991 or ERR2221096.contigs.RAST.CDS.1067.
- CTP + H+ + 1,2-diisopentadecanoyl-sn-glycerol 3-phosphate (13-methyl-tetradecanoyl, iso-C15) → CDP-1,2-diisopentadecanoylglycerol (13-methyl-tetradecanoyl, iso-C15) + Diphosphate in the cytoplasm. isopentadecanoyl-phosphatidate cytidylyltransferase (EC 2.7.7.41), encoded by ERR2221096.contigs.RAST.CDS.1169.
- CDP-1,2-diisopentadecanoylglycerol (13-methyl-tetradecanoyl, iso-C15) + Glycerol 3-phosphate → CMP + H+ + Phosphatidylglycerophosphate (13-methyltetradecanoyl, iso-C15) in the cytoplasm. isopentadecanoyl-CDPdiacylglycerolsn-glycerol-3-phosphate 3-phosphatidyltransferase (EC 2.7.8.5), encoded by ERR2221096.contigs.RAST.CDS.2714 or ERR2221096.contigs.RAST.CDS.846.
- Glycerol 3-phosphate + H+ + fa6coa,Iso-C16:0 CoA Isohexadecanoyl-CoA → 1-isohexadecanoyl-sn-glycerol 3-phosphate (14-methyl-pentadecanoyl, iso-C16) + CoA in the cytoplasm. isohexadecanoyl-glycerol-3-phosphate O-acyltransferase (EC 2.3.1.15), encoded by (ERR2221096.contigs.RAST.CDS.630 or ERR2221096.contigs.RAST.CDS.631) and ERR2221096.contigs.RAST.CDS.479.
- 1-isohexadecanoyl-sn-glycerol 3-phosphate (14-methyl-pentadecanoyl, iso-C16) + fa6coa,Iso-C16:0 CoA Isohexadecanoyl-CoA → CoA + H+ + 1,2-diisohexadecanoyl-sn-glycerol 3-phosphate (14-methyl-pentadecanoyl, iso-C16) in the cytoplasm. isohexadecanoyl-1-acylglycerol-3-phosphate O-acyltransferase (EC 2.3.1.51), encoded by ERR2221096.contigs.RAST.CDS.2991 or ERR2221096.contigs.RAST.CDS.1067.
- CTP + H+ + 1,2-diisohexadecanoyl-sn-glycerol 3-phosphate (14-methyl-pentadecanoyl, iso-C16) → CDP-1,2-diisohexadecanoylglycerol (14-methyl-pentadecanoyl, iso-C16) + Diphosphate in the cytoplasm. isohexadecanoyl-phosphatidate cytidylyltransferase (EC 2.7.7.41), encoded by ERR2221096.contigs.RAST.CDS.1169.
- CDP-1,2-diisohexadecanoylglycerol (14-methyl-pentadecanoyl, iso-C16) + Glycerol 3-phosphate → CMP + H+ + Phosphatidylglycerophosphate (14-methylpentadecanoyl, iso-C16) in the cytoplasm. isohexadecanoyl-CDPdiacylglycerolsn-glycerol-3-phosphate 3-phosphatidyltransferase (EC 2.7.8.5), encoded by ERR2221096.contigs.RAST.CDS.2714 or ERR2221096.contigs.RAST.CDS.846.
- Glycerol 3-phosphate + fa11coa, Iso-C17:0 CoA Isoheptadecanoyl-CoA → 1-isoheptadecanoyl-sn-glycerol 3-phosphate (15-methyl-hexadecanoyl, iso-C17) + CoA in the cytoplasm. isoheptadecanoyl-glycerol-3-phosphate O-acyltransferase (EC 2.3.1.15), encoded by (ERR2221096.contigs.RAST.CDS.630 or ERR2221096.contigs.RAST.CDS.631) and ERR2221096.contigs.RAST.CDS.479.
- 1-isoheptadecanoyl-sn-glycerol 3-phosphate (15-methyl-hexadecanoyl, iso-C17) + fa11coa, Iso-C17:0 CoA Isoheptadecanoyl-CoA → CoA + 1,2-diisoheptadecanoyl-sn-glycerol 3-phosphate (15-methyl-hexadecanoyl, iso-C17) in the cytoplasm. isoheptadecanoyl-1-acylglycerol-3-phosphate O-acyltransferase (EC 2.3.1.51), encoded by ERR2221096.contigs.RAST.CDS.1067 or ERR2221096.contigs.RAST.CDS.2991.
- CTP + H+ + 1,2-diisoheptadecanoyl-sn-glycerol 3-phosphate (15-methyl-hexadecanoyl, iso-C17) → CDP-1,2-diisoheptadecanoylglycerol (15-methyl-hexadecanoyl, iso-C17) + Diphosphate in the cytoplasm. isoheptadecanoyl-phosphatidate cytidylyltransferase (EC 2.7.7.41), encoded by ERR2221096.contigs.RAST.CDS.1169.
- CDP-1,2-diisoheptadecanoylglycerol (15-methyl-hexadecanoyl, iso-C17) + Glycerol 3-phosphate → CMP + H+ + Phosphatidylglycerophosphate (15-methyl-hexadecanoyl, iso-C17) in the cytoplasm. isoheptadecanoyl-CDPdiacylglycerolsn-glycerol-3-phosphate 3-phosphatidyltransferase (EC 2.7.8.5), encoded by ERR2221096.contigs.RAST.CDS.846 or ERR2221096.contigs.RAST.CDS.2714.
- H2O + Phosphatidylglycerophosphate (15-methyl-hexadecanoyl, iso-C17) → Phosphatidylglycerol (15-methyl-hexadecanoyl, iso-C17) + phosphate in the cytoplasm. isoheptadecanoyl-Phosphatidylglycerophosphate phosphohydrolase (EC 3.1.3.27), no gene assigned.
- CDP-1,2-diisoheptadecanoylglycerol (15-methyl-hexadecanoyl, iso-C17) + L-serine → CMP + H+ + Phosphatidylserine (15-methyl-hexadecanoyl, iso-C17) in the cytoplasm. isoheptadecanoyl-CDPdiacylglycerol-serine O-phosphatidyltransferase (EC 2.7.8.8), no gene assigned.
- H+ + Phosphatidylserine (15-methyl-hexadecanoyl, iso-C17) → CO2 + Phosphatidylethanolamine (15-methyl-hexadecanoyl, iso-C17) in the cytoplasm. isoheptadecanoyl-phosphatidylserine decarboxylase (EC 4.1.1.65), no gene assigned.
- CTP + Glycerol 3-phosphate + H+ → CDPglycerol + Diphosphate in the cytoplasm. glycerol-3-phosphate cytidylyltransferase (EC 2.7.7.39), no gene assigned.
- Glycerol 3-phosphate + NAD+ ⇌ Dihydroxyacetone phosphate + H+ + NADH in the cytoplasm. Glycerol-3-Phosphate Dehydrogenase (NAD) (EC 1.1.1.94), encoded by ERR2221096.contigs.RAST.CDS.478.
- Glycerol 3-phosphate + NADP+ → Dihydroxyacetone phosphate + H+ + NADPH in the cytoplasm. glycerol-3-phosphate dehydrogenase (NADP) (EC 1.1.1.94), encoded by ERR2221096.contigs.RAST.CDS.478.
- CDP-1,2-dioctadecanoylglycerol + L-serine → CMP + H+ + phosphatidylserine (dioctadecanoyl, n-C18:0) in the cytoplasm. Phosphatidylserine syntase (n-C18:0) (EC 2.7.8.8), no gene assigned.
- H+ + phosphatidylserine (dioctadecanoyl, n-C18:0) → CO2 + phosphatidylethanolamine (dioctadecanoyl, n-C18:0) in the cytoplasm. Phosphatidylserine decarboxylase (n-C18:0) (EC 4.1.1.65), no gene assigned.
- Acetyl-CoA + H2O + 2,3,4,5-Tetrahydrodipicolinate ⇌ N Acetyl L 2 amino 6 oxopimelate + CoA in the cytoplasm. apolipoprotein N acyl transferase (EC 2.3.1.-), encoded by ERR2221096.contigs.RAST.CDS.2733.
- 1,2-Diacyl-sn-glycerol (didodecanoyl, n-C12:0) + ATP → ADP + H+ + 1,2-didodecanoyl-sn-glycerol 3-phosphate in the cytoplasm. diacylglycerol kinase (n-C12:0) (EC 2.7.1.107), encoded by ERR2221096.contigs.RAST.CDS.3117.
- 1,2-Diacyl-sn-glycerol (ditetradecanoyl, n-C14:0) + ATP → ADP + H+ + 1,2-ditetradecanoyl-sn-glycerol 3-phosphate in the cytoplasm. diacylglycerol kinase (n-C14:0) (EC 2.7.1.107), encoded by ERR2221096.contigs.RAST.CDS.3117.
- 1,2-Diacyl-sn-glycerol (ditetradec-7-enoyl, n-C14:1) + ATP → ADP + H+ + 1,2-ditetradec-7-enoyl-sn-glycerol 3-phosphate in the cytoplasm. diacylglycerol kinase (n-C14:1) (EC 2.7.1.107), encoded by ERR2221096.contigs.RAST.CDS.3117.
- 1,2-Diacyl-sn-glycerol (dihexadecanoyl, n-C16:0) + ATP → ADP + H+ + 1,2-dihexadecanoyl-sn-glycerol 3-phosphate in the cytoplasm. diacylglycerol kinase (n-C16:0) (EC 2.7.1.107), encoded by ERR2221096.contigs.RAST.CDS.3117.
- 1,2-Diacyl-sn-glycerol (dihexadec-9-enoyl, n-C16:1) + ATP → ADP + H+ + 1,2-dihexadec-9-enoyl-sn-glycerol 3-phosphate in the cytoplasm. diacylglycerol kinase (n-C16:1) (EC 2.7.1.107), encoded by ERR2221096.contigs.RAST.CDS.3117.
- 1,2-Diacyl-sn-glycerol (dioctadecanoyl, n-C18:0) + ATP → ADP + H+ + 1,2-dioctadecanoyl-sn-glycerol 3-phosphate in the cytoplasm. diacylglycerol kinase (n-C18:0) (EC 2.7.1.107), encoded by ERR2221096.contigs.RAST.CDS.3117.
- 1,2-Diacyl-sn-glycerol (dioctadec-11-enoyl, n-C18:1) + ATP → ADP + H+ + 1,2-dioctadec-11-enoyl-sn-glycerol 3-phosphate in the cytoplasm. diacylglycerol kinase (n-C18:1) (EC 2.7.1.107), encoded by ERR2221096.contigs.RAST.CDS.3117.
- sn-Glycero-3-phosphocholine + H2O → Choline + Glycerol 3-phosphate + H+ in the cytoplasm. Glycerophosphodiester Phosphodiesterase (Glycerophosphocholine) (EC 3.1.4.2, 3.1.4.46), encoded by ERR2221096.contigs.RAST.CDS.1784 or ERR2221096.contigs.RAST.CDS.1868.
- 1,2-Dianteisoheptadecanoyl-sn-glycerol + ATP → ADP + H+ + 1,2-dianteisoheptadecanoyl-sn-glycerol 3-phosphate (14-methyl-hexadecanoyl, anteiso-C17) in the cytoplasm. anteisoheptadecanoyl-Diacylglycerol kinase (EC 2.7.1.107), encoded by ERR2221096.contigs.RAST.CDS.3117.
- 1,2-Dianteisopentadecanoyl-sn-glycerol + ATP → ADP + H+ + 1,2-dianteisopentadecanoyl-sn-glycerol 3-phosphate (12-methyl-tetradecanoyl, anteiso-C15) in the cytoplasm. anteisopentadecanoyl-Diacylglycerol kinase (EC 2.7.1.107), encoded by ERR2221096.contigs.RAST.CDS.3117.
- 1,2-Diisoheptadecanoyl-sn-glycerol + ATP → ADP + H+ + 1,2-diisoheptadecanoyl-sn-glycerol 3-phosphate (15-methyl-hexadecanoyl, iso-C17) in the cytoplasm. isoheptadecanoyl-Diacylglycerol kinase (EC 2.7.1.107), encoded by ERR2221096.contigs.RAST.CDS.3117.
- 1,2-Diisohexadecanoyl-sn-glycerol + ATP → ADP + H+ + 1,2-diisohexadecanoyl-sn-glycerol 3-phosphate (14-methyl-pentadecanoyl, iso-C16) in the cytoplasm. isohexadecanoyl-Diacylglycerol kinase (EC 2.7.1.107), encoded by ERR2221096.contigs.RAST.CDS.3117.
- 1,2-Diisopentadecanoyl-sn-glycerol + ATP → ADP + H+ + 1,2-diisopentadecanoyl-sn-glycerol 3-phosphate (13-methyl-tetradecanoyl, iso-C15) in the cytoplasm. isopentadecanoyl-Diacylglycerol kinase (EC 2.7.1.107), encoded by ERR2221096.contigs.RAST.CDS.3117.
- 1,2-Diisotetradecanoyl-sn-glycerol + ATP → ADP + H+ + 1,2-diisotetradecanoyl-sn-glycerol 3-phosphate (12-methyl-tridecanoyl, iso-C14) in the cytoplasm. isotetradecanoyl-Diacylglycerol kinase (EC 2.7.1.107), encoded by ERR2221096.contigs.RAST.CDS.3117.
- 1-Acyl-sn-glycero-3-phosphoethanolamine (n-C12:0) + H2O → laurate + sn-Glycero-3-phosphoethanolamine + H+ in the cytoplasm. Lysophospholipase L1 (2-acylglycerophosphoethanolamine, n-C12:0) (EC 3.1.1.5), encoded by ERR2221096.contigs.RAST.CDS.1003 or ERR2221096.contigs.RAST.CDS.2318 or ERR2221096.contigs.RAST.CDS.2437.
- sn-Glycero-3-phosphoethanolamine + H2O → Ethanolamine + Glycerol 3-phosphate + H+ in the cytoplasm. Glycerophosphodiester phosphodiesterase (Glycerophosphoethanolamine) (EC 3.1.4.46), encoded by ERR2221096.contigs.RAST.CDS.1868 or ERR2221096.contigs.RAST.CDS.1784.
- 1-Acyl-sn-glycero-3-phosphoethanolamine (n-C14:0) + H2O → sn-Glycero-3-phosphoethanolamine + H+ + tetradecanoate (n-C14:0) in the cytoplasm. Lysophospholipase L1 (2-acylglycerophosphoethanolamine, n-C14:0) (EC 3.1.1.5), encoded by ERR2221096.contigs.RAST.CDS.1003 or ERR2221096.contigs.RAST.CDS.2318 or ERR2221096.contigs.RAST.CDS.2437.
- 1-Acyl-sn-glycero-3-phosphoethanolamine (n-C14:1) + H2O → sn-Glycero-3-phosphoethanolamine + H+ + tetradecenoate (n-C14:1) in the cytoplasm. Lysophospholipase L1 (2-acylglycerophosphoethanolamine, n-C14:1) (EC 3.1.1.5), encoded by ERR2221096.contigs.RAST.CDS.2318 or ERR2221096.contigs.RAST.CDS.1003 or ERR2221096.contigs.RAST.CDS.2437.
- 1-Acyl-sn-glycero-3-phosphoethanolamine (n-C16:0) + H2O → sn-Glycero-3-phosphoethanolamine + H+ + Hexadecanoate (n-C16:0) in the cytoplasm. Lysophospholipase L1 (2-acylglycerophosphoethanolamine, n-C16:0) (EC 3.1.1.5), encoded by ERR2221096.contigs.RAST.CDS.1003 or ERR2221096.contigs.RAST.CDS.2318 or ERR2221096.contigs.RAST.CDS.2437.
- 1-Acyl-sn-glycero-3-phosphoethanolamine (n-C16:1) + H2O → sn-Glycero-3-phosphoethanolamine + H+ + Hexadecenoate (n-C16:1) in the cytoplasm. Lysophospholipase L1 (2-acylglycerophosphoethanolamine, n-C16:1) (EC 3.1.1.5), encoded by ERR2221096.contigs.RAST.CDS.2318 or ERR2221096.contigs.RAST.CDS.1003 or ERR2221096.contigs.RAST.CDS.2437.
- 1-Acyl-sn-glycero-3-phosphoethanolamine (n-C18:0) + H2O → sn-Glycero-3-phosphoethanolamine + H+ + octadecanoate (n-C18:0) in the cytoplasm. Lysophospholipase L1 (2-acylglycerophosphoethanolamine, n-C18:0) (EC 3.1.1.5), encoded by ERR2221096.contigs.RAST.CDS.1003 or ERR2221096.contigs.RAST.CDS.2318 or ERR2221096.contigs.RAST.CDS.2437.
- 1-Acyl-sn-glycero-3-phosphoethanolamine (n-C18:1) + H2O → sn-Glycero-3-phosphoethanolamine + H+ + octadecenoate (n-C18:1) in the cytoplasm. Lysophospholipase L1 (2-acylglycerophosphoethanolamine, n-C18:1) (EC 3.1.1.5), encoded by ERR2221096.contigs.RAST.CDS.1003 or ERR2221096.contigs.RAST.CDS.2318 or ERR2221096.contigs.RAST.CDS.2437.
- 1-Acyl-sn-glycero-3-phosphoglycerol (n-C12:0) + H2O → laurate + Glycerophosphoglycerol + H+ in the cytoplasm. Lysophospholipase L1 (2-acylglycerophosphoglycerol, n-C12:0) (EC 3.1.1.5), encoded by ERR2221096.contigs.RAST.CDS.2318 or ERR2221096.contigs.RAST.CDS.1003 or ERR2221096.contigs.RAST.CDS.2437.
- Glycerophosphoglycerol + H2O → Glycerol 3-phosphate + Glycerol + H+ in the cytoplasm. Glycerophosphodiester phosphodiesterase (Glycerophosphoglycerol) (EC 3.1.4.46), encoded by ERR2221096.contigs.RAST.CDS.1868 or ERR2221096.contigs.RAST.CDS.1784.
- 1-Acyl-sn-glycero-3-phosphoglycerol (n-C14:0) + H2O → Glycerophosphoglycerol + H+ + tetradecanoate (n-C14:0) in the cytoplasm. Lysophospholipase L1 (2-acylglycerophosphoglycerol, n-C14:0) (EC 3.1.1.5), encoded by ERR2221096.contigs.RAST.CDS.1003 or ERR2221096.contigs.RAST.CDS.2318 or ERR2221096.contigs.RAST.CDS.2437.
- 1-Acyl-sn-glycero-3-phosphoglycerol (n-C14:1) + H2O → Glycerophosphoglycerol + H+ + tetradecenoate (n-C14:1) in the cytoplasm. Lysophospholipase L1 (2-acylglycerophosphoglycerol, n-C14:1) (EC 3.1.1.5), encoded by ERR2221096.contigs.RAST.CDS.2318 or ERR2221096.contigs.RAST.CDS.1003 or ERR2221096.contigs.RAST.CDS.2437.
- 1-Acyl-sn-glycero-3-phosphoglycerol (n-C16:0) + H2O → Glycerophosphoglycerol + H+ + Hexadecanoate (n-C16:0) in the cytoplasm. Lysophospholipase L1 (2-acylglycerophosphoglycerol, n-C16:0) (EC 3.1.1.5), encoded by ERR2221096.contigs.RAST.CDS.2318 or ERR2221096.contigs.RAST.CDS.1003 or ERR2221096.contigs.RAST.CDS.2437.
- 1-Acyl-sn-glycero-3-phosphoglycerol (n-C16:1) + H2O → Glycerophosphoglycerol + H+ + Hexadecenoate (n-C16:1) in the cytoplasm. Lysophospholipase L1 (2-acylglycerophosphoglycerol, n-C16:1) (EC 3.1.1.5), encoded by ERR2221096.contigs.RAST.CDS.1003 or ERR2221096.contigs.RAST.CDS.2318 or ERR2221096.contigs.RAST.CDS.2437.
- 1-Acyl-sn-glycero-3-phosphoglycerol (n-C18:0) + H2O → Glycerophosphoglycerol + H+ + octadecanoate (n-C18:0) in the cytoplasm. Lysophospholipase L1 (2-acylglycerophosphoglycerol, n-C18:0) (EC 3.1.1.5), encoded by ERR2221096.contigs.RAST.CDS.2318 or ERR2221096.contigs.RAST.CDS.1003 or ERR2221096.contigs.RAST.CDS.2437.
- 1-Acyl-sn-glycero-3-phosphoglycerol (n-C18:1) + H2O → Glycerophosphoglycerol + H+ + octadecenoate (n-C18:1) in the cytoplasm. Lysophospholipase L1 (2-acylglycerophosphoglycerol, n-C18:1) (EC 3.1.1.5), encoded by ERR2221096.contigs.RAST.CDS.2318 or ERR2221096.contigs.RAST.CDS.1003 or ERR2221096.contigs.RAST.CDS.2437.
- 2-dodecanoyl-sn-glycerol 3-phosphate + H2O → laurate + Glycerol 3-phosphate + 2 H+ in the cytoplasm. Lysophospholipase L2 (2-acylglycerophosphotidate, n-C12:0) (EC 3.1.1.5), encoded by ERR2221096.contigs.RAST.CDS.1003 or ERR2221096.contigs.RAST.CDS.2318 or ERR2221096.contigs.RAST.CDS.2437.
- 2-tetradecanoyl-sn-glycerol 3-phosphate + H2O → Glycerol 3-phosphate + 2 H+ + tetradecanoate (n-C14:0) in the cytoplasm. Lysophospholipase L2 (2-acylglycerophosphotidate, n-C14:0) (EC 3.1.1.5), encoded by ERR2221096.contigs.RAST.CDS.2318 or ERR2221096.contigs.RAST.CDS.1003 or ERR2221096.contigs.RAST.CDS.2437.
- 2-tetradec-7-enoyl-sn-glycerol 3-phosphate + H2O → Glycerol 3-phosphate + 2 H+ + tetradecenoate (n-C14:1) in the cytoplasm. Lysophospholipase L2 (2-acylglycerophosphotidate, n-C14:1) (EC 3.1.1.5), encoded by ERR2221096.contigs.RAST.CDS.2318 or ERR2221096.contigs.RAST.CDS.1003 or ERR2221096.contigs.RAST.CDS.2437.
- 2-hexadecanoyl-sn-glycerol 3-phosphate + H2O → Glycerol 3-phosphate + 2 H+ + Hexadecanoate (n-C16:0) in the cytoplasm. Lysophospholipase L2 (2-acylglycerophosphotidate, n-C16:0) (EC 3.1.1.5), encoded by ERR2221096.contigs.RAST.CDS.2318 or ERR2221096.contigs.RAST.CDS.1003 or ERR2221096.contigs.RAST.CDS.2437.
- 2-hexadec-9-enoyl-sn-glycerol 3-phosphate + H2O → Glycerol 3-phosphate + 2 H+ + Hexadecenoate (n-C16:1) in the cytoplasm. Lysophospholipase L2 (2-acylglycerophosphotidate, n-C16:1) (EC 3.1.1.5), encoded by ERR2221096.contigs.RAST.CDS.2318 or ERR2221096.contigs.RAST.CDS.1003 or ERR2221096.contigs.RAST.CDS.2437.
- 2-octadecanoyl-sn-glycerol 3-phosphate + H2O → Glycerol 3-phosphate + 2 H+ + octadecanoate (n-C18:0) in the cytoplasm. Lysophospholipase L2 (2-acylglycerophosphotidate, n-C18:0) (EC 3.1.1.5), encoded by ERR2221096.contigs.RAST.CDS.1003 or ERR2221096.contigs.RAST.CDS.2318 or ERR2221096.contigs.RAST.CDS.2437.
- 2-octadec-11-enoyl-sn-glycerol 3-phosphate + H2O → Glycerol 3-phosphate + 2 H+ + octadecenoate (n-C18:1) in the cytoplasm. Lysophospholipase L2 (2-acylglycerophosphotidate, n-C18:1) (EC 3.1.1.5), encoded by ERR2221096.contigs.RAST.CDS.2318 or ERR2221096.contigs.RAST.CDS.1003 or ERR2221096.contigs.RAST.CDS.2437.
- 2-Acyl-sn-glycero-3-phosphoethanolamine (n-C12:0) + H2O → laurate + sn-Glycero-3-phosphoethanolamine + H+ in the cytoplasm. Lysophospholipase L2 (2-acylglycerophosphoethanolamine, n-C12:0) (EC 3.1.1.5), encoded by ERR2221096.contigs.RAST.CDS.1003 or ERR2221096.contigs.RAST.CDS.2318 or ERR2221096.contigs.RAST.CDS.2437.
- 2-Acyl-sn-glycero-3-phosphoethanolamine (n-C14:0) + H2O → sn-Glycero-3-phosphoethanolamine + H+ + tetradecanoate (n-C14:0) in the cytoplasm. Lysophospholipase L2 (2-acylglycerophosphoethanolamine, n-C14:0) (EC 3.1.1.5), encoded by ERR2221096.contigs.RAST.CDS.1003 or ERR2221096.contigs.RAST.CDS.2318 or ERR2221096.contigs.RAST.CDS.2437.
- 2-Acyl-sn-glycero-3-phosphoethanolamine (n-C14:1) + H2O → sn-Glycero-3-phosphoethanolamine + H+ + tetradecenoate (n-C14:1) in the cytoplasm. Lysophospholipase L2 (2-acylglycerophosphoethanolamine, n-C14:1) (EC 3.1.1.5), encoded by ERR2221096.contigs.RAST.CDS.1003 or ERR2221096.contigs.RAST.CDS.2318 or ERR2221096.contigs.RAST.CDS.2437.
- 2-Acyl-sn-glycero-3-phosphoethanolamine (n-C16:0) + H2O → sn-Glycero-3-phosphoethanolamine + H+ + Hexadecanoate (n-C16:0) in the cytoplasm. Lysophospholipase L2 (2-acylglycerophosphoethanolamine, n-C16:0) (EC 3.1.1.5), encoded by ERR2221096.contigs.RAST.CDS.2318 or ERR2221096.contigs.RAST.CDS.1003 or ERR2221096.contigs.RAST.CDS.2437.
- 2-Acyl-sn-glycero-3-phosphoethanolamine (n-C16:1) + H2O → sn-Glycero-3-phosphoethanolamine + H+ + Hexadecenoate (n-C16:1) in the cytoplasm. Lysophospholipase L2 (2-acylglycerophosphoethanolamine, n-C16:1) (EC 3.1.1.5), encoded by ERR2221096.contigs.RAST.CDS.2318 or ERR2221096.contigs.RAST.CDS.1003 or ERR2221096.contigs.RAST.CDS.2437.
- 2-Acyl-sn-glycero-3-phosphoethanolamine (n-C18:0) + H2O → sn-Glycero-3-phosphoethanolamine + H+ + octadecanoate (n-C18:0) in the cytoplasm. Lysophospholipase L2 (2-acylglycerophosphoethanolamine, n-C18:0) (EC 3.1.1.5), encoded by ERR2221096.contigs.RAST.CDS.2318 or ERR2221096.contigs.RAST.CDS.1003 or ERR2221096.contigs.RAST.CDS.2437.
- 2-Acyl-sn-glycero-3-phosphoethanolamine (n-C18:1) + H2O → sn-Glycero-3-phosphoethanolamine + H+ + octadecenoate (n-C18:1) in the cytoplasm. Lysophospholipase L2 (2-acylglycerophosphoethanolamine, n-C18:1) (EC 3.1.1.5), encoded by ERR2221096.contigs.RAST.CDS.2318 or ERR2221096.contigs.RAST.CDS.1003 or ERR2221096.contigs.RAST.CDS.2437.
- 2-Acyl-sn-glycero-3-phosphoglycerol (n-C12:0) + H2O → laurate + Glycerophosphoglycerol + H+ in the cytoplasm. Lysophospholipase L2 (2-acylglycerophosphoglycerol, n-C12:0) (EC 3.1.1.5), encoded by ERR2221096.contigs.RAST.CDS.2318 or ERR2221096.contigs.RAST.CDS.1003 or ERR2221096.contigs.RAST.CDS.2437.
- 2-Acyl-sn-glycero-3-phosphoglycerol (n-C14:0) + H2O → Glycerophosphoglycerol + H+ + tetradecanoate (n-C14:0) in the cytoplasm. Lysophospholipase L2 (2-acylglycerophosphoglycerol, n-C14:0) (EC 3.1.1.5), encoded by ERR2221096.contigs.RAST.CDS.1003 or ERR2221096.contigs.RAST.CDS.2318 or ERR2221096.contigs.RAST.CDS.2437.
- 2-Acyl-sn-glycero-3-phosphoglycerol (n-C14:1) + H2O → Glycerophosphoglycerol + H+ + tetradecenoate (n-C14:1) in the cytoplasm. Lysophospholipase L2 (2-acylglycerophosphoglycerol, n-C14:1) (EC 3.1.1.5), encoded by ERR2221096.contigs.RAST.CDS.1003 or ERR2221096.contigs.RAST.CDS.2318 or ERR2221096.contigs.RAST.CDS.2437.
- 2-Acyl-sn-glycero-3-phosphoglycerol (n-C16:0) + H2O → Glycerophosphoglycerol + H+ + Hexadecanoate (n-C16:0) in the cytoplasm. Lysophospholipase L2 (2-acylglycerophosphoglycerol, n-C16:0) (EC 3.1.1.5), encoded by ERR2221096.contigs.RAST.CDS.1003 or ERR2221096.contigs.RAST.CDS.2318 or ERR2221096.contigs.RAST.CDS.2437.
- 2-Acyl-sn-glycero-3-phosphoglycerol (n-C16:1) + H2O → Glycerophosphoglycerol + H+ + Hexadecenoate (n-C16:1) in the cytoplasm. Lysophospholipase L2 (2-acylglycerophosphoglycerol, n-C16:1) (EC 3.1.1.5), encoded by ERR2221096.contigs.RAST.CDS.1003 or ERR2221096.contigs.RAST.CDS.2318 or ERR2221096.contigs.RAST.CDS.2437.
- 2-Acyl-sn-glycero-3-phosphoglycerol (n-C18:0) + H2O → Glycerophosphoglycerol + H+ + octadecanoate (n-C18:0) in the cytoplasm. Lysophospholipase L2 (2-acylglycerophosphoglycerol, n-C18:0) (EC 3.1.1.5), encoded by ERR2221096.contigs.RAST.CDS.2318 or ERR2221096.contigs.RAST.CDS.1003 or ERR2221096.contigs.RAST.CDS.2437.
- 2-Acyl-sn-glycero-3-phosphoglycerol (n-C18:1) + H2O → Glycerophosphoglycerol + H+ + octadecenoate (n-C18:1) in the cytoplasm. Lysophospholipase L2 (2-acylglycerophosphoglycerol, n-C18:1) (EC 3.1.1.5), encoded by ERR2221096.contigs.RAST.CDS.1003 or ERR2221096.contigs.RAST.CDS.2318 or ERR2221096.contigs.RAST.CDS.2437.